One subsystem of Path2Models BMID000000141683, a genome-scale metabolic model of Flavobacterium indicum (strain DSM 17447 / CIP 109464 / GPTSA100-9): 7 reactions and 11 genes.
The model assigns no subsystems; reactions are grouped by the KEGG pathway of their KEGG reaction, so a group may be only a fragment of its pathway. Arrows are two-way because the pipeline did not curate directions.

1. L-Glutamate:ammonia ligase (ADP-forming), EC 6.3.1.2
   H(+) + L-glutamine zwitterion + ADP + phosphate <-> NH4(+) + ATP + L-glutamate  (intracellular)
   Genes: KQS_06465 or KQS_04455
   KEGG R00253

2. L-Glutamate:NADP+ oxidoreductase (deaminating), EC 1.4.1.13, 1.4.1.2, 1.4.1.3, 1.4.1.4
   H2O + NADP(+) + L-glutamate <-> H(+) + NH4(+) + 2-oxoglutarate + NADPH  (intracellular)
   Genes: KQS_13100 or KQS_08725 or KQS_11880
   KEGG R00248

3. L-glutamate:NAD+ oxidoreductase (deaminating), EC 1.4.1.2, 1.4.1.3, 1.4.1.4
   H2O + NAD(+) + L-glutamate <-> H(+) + NADH(2-) + NH4(+) + 2-oxoglutarate  (intracellular)
   Genes: KQS_13100 or KQS_08725 or KQS_11880
   KEGG R00243

4. L-glutamate:NAD+ oxidoreductase (transaminating), EC 1.4.1.14
   H(+) + NADH(2-) + 2-oxoglutarate + L-glutamine zwitterion <-> NAD(+) + 2 L-glutamate  (intracellular)
   Genes: KQS_08725 or KQS_11880 or KQS_13100 or KQS_02260 or KQS_03410 or KQS_09230
   KEGG R00093

5. L-Glutamate:NADP+ oxidoreductase (transaminating), EC 1.4.1.13
   H(+) + 2-oxoglutarate + L-glutamine zwitterion + NADPH <-> NADP(+) + 2 L-glutamate  (intracellular)
   Genes: KQS_08725 or KQS_11880 or KQS_13100 or KQS_02260 or KQS_03410 or KQS_09230
   KEGG R00114

6. ethylnitronate:oxygen 2-oxidoreductase (nitrite-forming), EC 1.13.12.16
   H(+) + nitrite + H2O + flavin mononucleotide + acetaldehyde <-> FMNH2 + nitroethane + dioxygen  (intracellular)
   Genes: KQS_08660
   KEGG R00025

7. carbonate hydro-lyase (carbon-dioxide-forming), EC 1.6.5.4, 4.2.1.1
   H(+) + bicarbonate <-> CO(2) + H2O  (intracellular)
   Genes: KQS_05440 or KQS_05445
   KEGG R00132, R10092

Genes: KQS_13100, KQS_08725, KQS_11880, KQS_06465, KQS_04455, KQS_08660, KQS_05440, KQS_05445, KQS_02260, KQS_03410, KQS_09230

Subsystem: Nitrogen metabolism